# De Novo Triacylglycerol Biosynthesis TG(14:1(9Z)/20:3(8Z,11Z,14Z)/20:1(11Z)) (PW141665)

Organism: Mus musculus
Category: Metabolic
Propagated by homology from PW033483

## Description
A triglyceride (TG, triacylglycerol, TAG, or triacylglyceride) is an ester derived from glycerol and three fatty acids. Triglycerides are the main constituents of body fat in humans and other animals, as well as vegetable fat. They are also present in the blood to enable the bidirectional transference of adipose fat and blood glucose from the liver, and are a major component of human skin oils. (Wikipedia) De novo biosynthesis of triglycerides is also known as the phosphatidic acid pathway, and it is mainly associated with the liver and adipose tissue. All membrane-localized enzymes are coloured dark green in the image. First, dihydroxyacetone phosphate (or glycerone phosphate) from glycolysis is used by the cytosolic enzyme glycerol-3-phosphate dehydrogenase [NAD(+)] to synthesize sn-glycerol 3-phosphate. Second, the mitochondrial outer membrane enzyme glycerol-3-phosphate acyltransferase esterifies an acyl-group to the sn-1 position of sn-glycerol 3-phosphate to form 1-acyl-sn-glycerol 3-phosphate (lysophosphatidic acid or LPA). The next three steps are localized to the endoplasmic reticulum membrane. The enzyme 1-acyl-sn-glycerol-3-phosphate acyltransferase converts LPA into phosphatidic acid (1,2-diacyl-sn-glycerol 3-phosphate) by esterifying an acyl-group to the sn-2 position of the glycerol backbone. Next, magnesium-dependent phosphatidate phosphatase catalyzes the conversion of phosphatidic acid into diacylglycerol. Last, the enzyme diacylglycerol O-acyltransferase synthesizes triacylglycerol from diacylglycerol and a fatty acyl-CoA.

## Reactions among these elements
1. Dihydroxyacetone phosphate + NADH => Glycerol 3-phosphate + NAD; catalysed by Glycerol-3-phosphate dehydrogenase [NAD(+)], cytoplasmic (Gpd1)
2. Myristoleoyl-CoA + Glycerol 3-phosphate => Coenzyme A + LysoPA(14:1(9Z)/0:0); catalysed by Glycerol-3-phosphate acyltransferase (Gpam)
3. LysoPA(14:1(9Z)/0:0) + Dihomo-γ-Linolenoyl-CoA => Coenzyme A + PA(14:1(9Z)/20:3(8Z,11Z,14Z)); catalysed by 1-Acyl-sn-glycerol-3-phosphate acyltransferase (Agpat2)
4. PA(14:1(9Z)/20:3(8Z,11Z,14Z)) + Water => DG(14:1(9Z)/20:3(8Z,11Z,14Z)/0:0) + Phosphate; catalysed by Phosphatidate phosphatase (Lpin1)
5. DG(14:1(9Z)/20:3(8Z,11Z,14Z)/0:0) + Gondoyl-CoA => TG(14:1(9Z)/20:3(8Z,11Z,14Z)/20:1(11Z)) + Coenzyme A; catalysed by Diacylglycerol O-acyltransferase

## Proteins
Glycerol-3-phosphate dehydrogenase [NAD(+)], cytoplasmic (Gpd1, P13707); Glycerol-3-phosphate dehydrogenase [NAD(+)], cytoplasmic (Gpd1, Q5DTS5); Glycerol-3-phosphate acyltransferase; 1-acyl-sn-glycerol-3-phosphate acyltransferase

## Genes in the diagram
Gpam, Agpat1, Lpin1, Dgat1

## Metabolites
Coenzyme A; DG(14:1(9Z)/20:3(8Z,11Z,14Z)/0:0); Dihomo-γ-Linolenoyl-CoA; Dihydroxyacetone phosphate; Glycerol 3-phosphate; Gondoyl-CoA; Hydrogen Ion; LysoPA(14:1(9Z)/0:0); Myristoleoyl-CoA; NAD; NADH; PA(14:1(9Z)/20:3(8Z,11Z,14Z)); Phosphate; TG(14:1(9Z)/20:3(8Z,11Z,14Z)/20:1(11Z)); Water